Riboflavin metabolism in Yarrowia lipolytica
Subsystem of Genome-scale model of Yarrowia lipolytica W29 (yhong075-sketch/iyali26_gem), a genome-scale metabolic model of Yarrowia lipolytica. It holds 11 reactions and 15 genes.

1. 3,4-dihydroxy-2-butanone-4-phosphate synthase (R34), EC 4.1.99.12
   D-ribulose 5-phosphate => formate + 2-hydroxy-3-oxobutyl phosphate  (cytoplasm)
   Genes: YALI1_B12042g [YALI1B12042g]

2. riboflavin synthase (R699), EC 2.5.1.78
   2-hydroxy-3-oxobutyl phosphate + 5-amino-6-(D-ribitylamino)uracil => 2 H2O + phosphate + 6,7-dimethyl-8-(1-D-ribityl)lumazine  (cytoplasm)
   Genes: YALI1_A12284g [YALI1A12284g]

3. riboflavin synthase (R700), EC 2.5.1.9
   2 6,7-dimethyl-8-(1-D-ribityl)lumazine => riboflavin + 5-amino-6-(D-ribitylamino)uracil  (cytoplasm)
   Genes: YALI1_C01520g [YALI1C01520g]

4. riboflavin kinase (R697), EC 2.7.1.26
   ATP + riboflavin => ADP + FMN  (cytoplasm)
   Genes: COBRAProtein603 [YALI1B02806g]

5. FMN adenylyltransferase (R306), EC 2.7.7.2
   ATP + FMN => diphosphate + FAD  (cytoplasm)
   Genes: YALI1_D33889g [YALI1D33889g]

6. acid phosphatase (secreted) (R94), EC 3.1.3.2
   FMN + H2O => phosphate + riboflavin  (extracellular)
   Genes: YALI1_C09285g [YALI1C09285g] or (YALI1_A12688g [YALI1A12688g] and COBRAProtein92 [YALI1E32054g] and YALI1_E38701g [YALI1E38701g] and COBRAProtein94 [YALI1E41893g] and YALI1_F30289g [YALI1F30289g] and YALI1_F33143g [YALI1F33143g])

7. GTP cyclohydrolase II (R378), EC 3.5.4.25
   3 H2O + GTP => 2 H+_p+1 + formate + 2,5-diamino-4-hydroxy-6-(5-phosphoribosylamino)pyrimidine + diphosphate  (cytoplasm)
   Genes: YALI1_E02885g [YALI1E02885g]

8. 2,5-diamino-6-ribosylamino-4(3H)-pyrimidinone 5'-phosphate reductase (NADPH) (R12), EC 1.1.1.302
   3 H+_p+1 + 2,5-diamino-4-hydroxy-6-(5-phosphoribosylamino)pyrimidine + NADPH => 2,5-diamino-6-(5-phosphono)ribitylamino-4(3H)-pyrimidinone + NADP(+)_C21H28N7O17P3  (cytoplasm)
   Genes: YALI1_D08339g [YALI1D08339g]

9. 2,5-diamino-6-ribitylamino-4(3H)-pyrimidinone 5'-phosphate deaminase (R11), EC 3.5.4.-, 5.4.99.28
   H2O + 2,5-diamino-6-(5-phosphono)ribitylamino-4(3H)-pyrimidinone => 2 H+_p+1 + 5-amino-6-(5-phosphoribitylamino)uracil + ammonium  (cytoplasm)
   Genes: YALI1_F16069g [YALI1F16069g]

10. riboflavin kinase (R698), EC 2.7.1.26
   ATP + riboflavin => ADP + FMN  (mitochondria)
   Genes: COBRAProtein603 [YALI1B02806g]

11. FMN adenylyltransferase (R1125), EC 2.7.7.2
   ATP + FMN => diphosphate + FAD  (mitochondria)